One subsystem of Model Exported from COBRA Toolbox (emilpaulitz/PCM), a genome-scale metabolic model of an organism or community that the file does not name: 6 reactions.

reaction | equation | compartment | EC | gene rule | PMID
4-(2-carboxyphenyl)-4-oxobutanoyl-CoA dehydratase (cyclizing) | 2-Succinylbenzoyl-CoA -> H2O, water + 1,4-Dihydroxy-2-naphthoyl-CoA | chloroplast | 4.1.3.36 | - | -
1,4-dihydroxy-2-naphthoyl-CoA hydrolase | H2O, water + 1,4-Dihydroxy-2-naphthoyl-CoA <-> Coenzyme A + 4 H+, proton + 1,4-Dihydroxy-2-naphthoate | chloroplast | 3.1.2.28 | unknown gene | -
chorismate hydroxymutase | 2 H+, proton + Chorismate <-> Isochorismate | chloroplast | 5.4.4.2 | - | -
2-succinyl-5-enolpyruvyl-6-hydroxy-3-cyclohexene-1-carboxylate synthase | alpha-Ketoglutarate, 2-Oxoglutarate + 2 H+, proton + Isochorismate -> CO2, carbon dioxide + 2-Succinyl-5-enolpyruvyl-6-hydroxy-3-cyclohexene-1-carboxylate | chloroplast | 2.2.1.9 | - | -
2-succinyl-6-hydroxy-2,4-cyclohexadiene-1-carboxylate synthase | 2-Succinyl-5-enolpyruvyl-6-hydroxy-3-cyclohexene-1-carboxylate -> Pyruvate + H+, proton + (1R,6R)-6-Hydroxy-2-succinylcyclohexa-2,4-diene-1-carboxylate | chloroplast | 4.2.99.20 | - | -
(1R,6R)-6-hydroxy-2-succinylcyclohexa-2,4-diene-1-carboxylate hydrolyase (2-succinylbenzoate-forming) | (1R,6R)-6-Hydroxy-2-succinylcyclohexa-2,4-diene-1-carboxylate -> H2O, water + 2-Succinylbenzoate | chloroplast | 4.2.1.113 | - | -

Subsystem: MetaCyc:1,4-dihydroxy-2-naphthoate biosynthesis II (plants)